Glutathione metabolism - Sphingomonas sp. J315
KEGG pathway spjn00480
Organism: Sphingomonas sp. J315 (Prokaryotes > Bacteria > Alphaproteobacteria > Sphingomonas)
The steps and any description are KEGG's general ones. This genome's genes are matched to them by orthology.
Only part of this genome's gene assignments is listed here.
Class: Metabolism > Metabolism of other amino acids

Reactions:
  NADPH + Glutathione disulfide => NADP+ + Glutathione. 2 Glutathione + NADP+ <=> Glutathione disulfide + NADPH + H+ (R00115, EC 1.8.1.7). Catalysed by glutathione reductase (NADPH): gor (LRS08_10420).
  NADP+ => NADPH. Isocitrate + NADP+ <=> 2-Oxoglutarate + CO2 + NADPH + H+ (R00267, EC 1.1.1.42). Catalysed by isocitrate dehydrogenase: LRS08_18385.
